One subsystem of Path2Models BMID000000142272, a genome-scale metabolic model of Francisella tularensis subsp. holarctica FSC200: 31 reactions and 22 genes.
The model assigns no subsystems; reactions are grouped by the KEGG pathway of their KEGG reaction, so a group may be only a fragment of its pathway. Arrows are two-way because the pipeline did not curate directions.

1. D-fructose-1,6-bisphosphate D-glyceraldehyde-3-phosphate-lyase (glycerone-phosphate-forming), EC 4.1.2.13
   D-fructofuranose 1,6-bisphosphate(4-) <-> D-glyceraldehyde 3-phosphate + glycerone phosphate  (intracellular)
   Genes: FTS_1120
   KEGG R01068, R01070

2. D-glyceraldehyde-3-phosphate:NAD+ oxidoreductase (phosphorylating), EC 1.2.1.12, 1.2.1.13, 1.2.1.59
   H(+) + NADH(2-) + 3-phosphonato-D-glyceroyl phosphate(4-) <-> D-glyceraldehyde 3-phosphate + NAD(+) + phosphate  (intracellular)
   Genes: FTS_1117
   KEGG R01061

3. D-glyceraldehyde-3-phosphate aldose-ketose-isomerase, EC 5.3.1.1
   glycerone phosphate <-> D-glyceraldehyde 3-phosphate  (intracellular)
   Genes: FTS_1735
   KEGG R01015

4. D-glyceraldehyde-3-phosphate:NADP+ oxidoreductase (phosphorylating), EC 1.2.1.13, 1.2.1.59
   H(+) + 3-phosphonato-D-glyceroyl phosphate(4-) + NADPH <-> NADP(+) + D-glyceraldehyde 3-phosphate + phosphate  (intracellular)
   Genes: FTS_1117
   KEGG R01063

5. enzyme N6-(dihydrolipoyl)lysine:NAD+ oxidoreductase, EC 1.8.1.4
   H(+) + NADH(2-) + Enzyme N6-(lipoyl)lysine <-> dihydrolipoylprotein + NAD(+)  (intracellular)
   Genes: FTS_0311 or FTS_1738 or FTS_1739 or FTS_0309 or FTS_0310
   KEGG R07618

6. acetyl-CoA:enzyme N6-(dihydrolipoyl)lysine S-acetyltransferase, EC 2.3.1.12
   dihydrolipoylprotein + acetyl-CoA(4-) <-> CoA + [Dihydrolipoyllysine-residue acetyltransferase] S-acetyldihydrolipoyllysine  (intracellular)
   Genes: FTS_0310 or FTS_0309 or FTS_0311
   KEGG R02569

7. R03270, EC 1.2.4.1
   H(+) + [Dihydrolipoyllysine-residue acetyltransferase] S-acetyldihydrolipoyllysine + Thiamine diphosphate <-> 2-Hydroxyethyl-ThPP + Enzyme N6-(lipoyl)lysine  (intracellular)
   Genes: FTS_0309 or FTS_0310 or FTS_0311
   KEGG R03270

8. pyruvate:thiamin diphosphate acetaldehydetransferase (decarboxylating), EC 1.2.4.1, 2.2.1.6, 4.1.1.1
   H(+) + H(+) + pyruvate + Thiamine diphosphate <-> CO(2) + 2-Hydroxyethyl-ThPP  (intracellular)
   Genes: FTS_0309 or FTS_0899 or FTS_0310 or FTS_0311
   KEGG R00014

9. ATP:oxaloacetate carboxy-lyase (transphosphorylating;phosphoenolpyruvate-forming), EC 4.1.1.49
   CO(2) + ADP + phosphoenolpyruvate <-> ATP + oxaloacetate  (intracellular)
   Genes: FTS_1577
   KEGG R00341

10. GTP:oxaloacetate carboxy-lyase (adding GTP;phosphoenolpyruvate-forming), EC 4.1.1.32
   H(+) + oxaloacetate + GTP <-> CO(2) + GDP(2-) + phosphoenolpyruvate  (intracellular)
   Genes: FTS_1577
   KEGG R00431

11. pyruvate:ferredoxin 2-oxidoreductase (CoA-acetylating), EC 1.2.7.-, 1.2.7.1
   H(+) + CO(2) + reduced ferredoxin + acetyl-CoA(4-) <-> CoA + oxidized ferredoxin + pyruvate  (intracellular)
   Genes: FTS_0309 or FTS_0310 or FTS_0311
   KEGG R01196

12. ATP:pyruvate 2-O-phosphotransferase, EC 2.7.1.40
   pyruvate + ATP <-> H(+) + ADP + phosphoenolpyruvate  (intracellular)
   Genes: FTS_1119 or FTS_1283
   KEGG R00200

13. 2-phospho-D-glycerate hydro-lyase (phosphoenolpyruvate-forming), EC 4.2.1.11
   H2O + phosphoenolpyruvate <-> 2-phospho-D-glycerate  (intracellular)
   Genes: FTS_1491
   KEGG R00658

14. 2-Phospho-D-glycerate 2,3-phosphomutase, EC 5.4.2.1, 5.4.2.4
   3-phospho-D-glycerate <-> 2-phospho-D-glycerate  (intracellular)
   Genes: FTS_1457
   KEGG R01518

15. ITP:oxaloacetate carboxy-lyase (adding ITP; phosphoenolpyruvate-forming), EC 4.1.1.32, 4.1.1.49
   H(+) + CO(2) + phosphoenolpyruvate + IDP <-> ITP(3-) + oxaloacetate  (intracellular)
   Genes: FTS_1577
   KEGG R00726

16. (S)-Lactate:NAD+ oxidoreductase, EC 1.1.1.27
   H(+) + NADH(2-) + pyruvate <-> (S)-lactate + NAD(+)  (intracellular)
   Genes: FTS_0210 or FTS_0951
   KEGG R00703

17. D-Fructose-1,6-bisphosphate 1-phosphohydrolase, EC 3.1.3.11
   H2O + D-fructofuranose 1,6-bisphosphate(4-) <-> beta-D-fructofuranose 6-phosphate(2-) + phosphate  (intracellular)
   Genes: FTS_1656
   KEGG R00762, R04780

18. alpha-D-Glucose 6-phosphate ketol-isomerase, EC 5.3.1.9
   beta-D-fructofuranose 6-phosphate(2-) <-> alpha-D-glucose 6-phosphate(2-)  (intracellular)
   Genes: FTS_1442
   KEGG R02740

19. alpha-D-Glucose 1-phosphate 1,6-phosphomutase, EC 5.4.2.10, 5.4.2.2, 5.4.2.5, 5.4.2.6, 5.4.2.8
   alpha-D-glucose 6-phosphate(2-) <-> alpha-D-glucose 1-phosphate(2-)  (intracellular)
   Genes: FTS_0486
   KEGG R00959

20. alpha-D-Glucose 6-phosphate ketol-isomerase, EC 5.1.3.15, 5.3.1.9
   alpha-D-glucose 6-phosphate(2-) <-> beta-D-glucose 6-phosphate(2-)  (intracellular)
   Genes: FTS_1442
   KEGG R02739

21. D-glucose-6-phosphate aldose-ketose-isomerase, EC 5.3.1.9
   beta-D-fructofuranose 6-phosphate(2-) <-> beta-D-glucose 6-phosphate(2-)  (intracellular)
   Genes: FTS_1442
   KEGG R00771, R03321

22. ATP:beta-D-glucose 6-phosphotransferase, EC 2.7.1.1, 2.7.1.2
   H(+) + beta-D-glucose 6-phosphate(2-) + ADP <-> beta-D-glucose + ATP  (intracellular)
   Genes: FTS_0395 or FTS_1250
   KEGG R01600

23. Polyphosphate:D-glucose 6-phosphotransferase, EC 2.7.1.63
   beta-D-glucose + an oligophosphate <-> an oligophosphate + beta-D-glucose 6-phosphate(2-)  (intracellular)
   Genes: FTS_0395 or FTS_1250
   KEGG R02187

24. Polyphosphate:D-glucose 6-phosphotransferase, EC 2.7.1.63
   an oligophosphate + alpha-D-glucose <-> an oligophosphate + alpha-D-glucose 6-phosphate(2-)  (intracellular)
   Genes: FTS_0395 or FTS_1250
   KEGG R02189

25. ATP:alpha-D-glucose 6-phosphotransferase, EC 2.7.1.1, 2.7.1.2
   H(+) + alpha-D-glucose 6-phosphate(2-) + ADP <-> ATP + alpha-D-glucose  (intracellular)
   Genes: FTS_0395 or FTS_1250
   KEGG R01786

26. alpha-D-Glucose 6-phosphate phosphohydrolase, EC 3.1.3.9
   H2O + alpha-D-glucose 6-phosphate(2-) <-> phosphate + alpha-D-glucose  (intracellular)
   Genes: FTS_0395 or FTS_1250
   KEGG R01788

27. ADP:D-glucose 6-phosphotransferase, EC 2.7.1.147
   H(+) + AMP + alpha-D-glucose 6-phosphate(2-) <-> ADP + alpha-D-glucose  (intracellular)
   Genes: FTS_0395 or FTS_1250
   KEGG R09085

28. ADP:D-glucose 6-phosphotransferase, EC 2.7.1.147
   H(+) + AMP + beta-D-glucose 6-phosphate(2-) <-> beta-D-glucose + ADP  (intracellular)
   Genes: FTS_0395 or FTS_1250
   KEGG R09086

29. ATP:D-fructose-6-phosphate 1-phosphotransferase, EC 2.7.1.11
   H(+) + D-fructofuranose 1,6-bisphosphate(4-) + ADP <-> ATP + beta-D-fructofuranose 6-phosphate(2-)  (intracellular)
   Genes: FTS_1656
   KEGG R00756, R04779

30. ADP:D-fructose-6-phosphate 1-phosphotransferase, EC 2.7.1.146
   H(+) + AMP + D-fructofuranose 1,6-bisphosphate(4-) <-> ADP + beta-D-fructofuranose 6-phosphate(2-)  (intracellular)
   Genes: FTS_1656
   KEGG R05805, R09084

31. ATP:3-phospho-D-glycerate 1-phosphotransferase, EC 2.7.2.3
   3-phosphonato-D-glyceroyl phosphate(4-) + ADP <-> 3-phospho-D-glycerate + ATP  (intracellular)
   Genes: FTS_1118
   KEGG R01512

Genes: FTS_1120, FTS_0309, FTS_0899, FTS_0310, FTS_0311, FTS_1119, FTS_1283, FTS_1491, FTS_1457, FTS_1117, FTS_1735, FTS_1656, FTS_1442, FTS_0486, FTS_0395, FTS_1250, FTS_1738, FTS_1739, FTS_1118, FTS_1577, FTS_0210, FTS_0951

Subsystem: Glycolysis / Gluconeogenesis